Results_151012_glucose_0.25_iMM904_NADcorrected_1127_FTHFLm_g_m_n_c (tlawrence3/Tasmanian-Devil): Riboflavin metabolism
Organism: Saccharomyces cerevisiae S288C
4 reactions and 5 genes.
The model file names no subsystems; reactions are grouped by the subsystem or pathway that their identifiers have in BiGG, VMH, KEGG or MetaCyc, so a group may be only a fragment of its pathway.

1. Acid phosphatase  extracellular  secreted, EC 3.1.3.102, 3.1.3.2
   FMN => Riboflavin  (extracellular space)
   Genes: PHO5 or PHO11

2. GTP cyclohydrolase II
   GMP => 2 5 Diamino 6 hydroxy 4 5 phosphoribosylamino pyrimidine + Formate  (cytosol)
   Genes: RIB1

3. 2 5 diamino 6 ribosylamino 4 3H  pyrimidinone 5  phosphate reductase  nadph
   2 5 Diamino 6 hydroxy 4 5 phosphoribosylamino pyrimidine => 2 5 diamino 6 ribitylamino 4 3H pyrimidinone 5 phosphate  (cytosol)
   Genes: RIB7

4. 2 5 diamino 6 ribitylamino 4 3H  pyrimidinone 5  phosphate deaminase
   2 5 diamino 6 ribitylamino 4 3H pyrimidinone 5 phosphate => 5 Amino 6 5 phosphoribitylamino uracil  (cytosol)
   Genes: RIB2